One subsystem of Lactobacillus paracasei N1115 (Tjmoutinho/Lactobacillus), a genome-scale metabolic model of Lacticaseibacillus paracasei N1115: 8 reactions and 6 genes.
The model file names no subsystems; reactions are grouped by the subsystem or pathway that their identifiers have in BiGG, VMH, KEGG or MetaCyc, so a group may be only a fragment of its pathway.

reaction | equation | compartment | EC | gene rule | PMID
Acetyl-L,L-diaminopimelate aminotransferase | 2-Oxoglutarate + N-acetyl-LL-2,6-diaminopimelate ⇌ L-Glutamate + L-2-Acetamido-6-oxopimelate | cytosol | 2.6.1.- | 1446494_._3_._peg_._1968 or 1446494_._3_._peg_._589 | -
Acetyl-CoA:L-2,3,4,5-tetrahydrodipicolinate N2-acetyltransferase | H2O + Acetyl-CoA + tetrahydrodipicolinate ⇌ CoA + L-2-Acetamido-6-oxopimelate | cytosol | 2.3.1.89 | 1446494_._3_._peg_._2900 | -
N6-Acetyl-LL-2,6-diaminoheptanedioate amidohydrolase | H2O + N-acetyl-LL-2,6-diaminopimelate ⇌ Acetate + LL-2,6-Diaminopimelate | cytosol | 3.5.1.47 | 1446494_._3_._peg_._2899 | -
LL-2,6-Diaminoheptanedioate 2-epimerase | LL-2,6-Diaminopimelate ⇌ meso-2,6-Diaminopimelate | cytosol | 5.1.1.7 | 1446494_._3_._peg_._2903 | -
meso-2,6-diaminoheptanedioate carboxy-lyase (L-lysine-forming) | H+ + meso-2,6-Diaminopimelate ⇌ CO2 + L-Lysine | cytosol | 4.1.1.20 | 1446494_._3_._peg_._2901 | -
UDP-N-acetylmuramoyl-L-alanyl-D-glutamate:(L)-meso-2,6-diaminoheptanedioate gamma-ligase (ADP-forming) | ATP + meso-2,6-Diaminopimelate + UDP-N-acetylmuramoyl-L-alanyl-D-glutamate → ADP + Phosphate + H+ + UDP-N-acetylmuramoyl-L-alanyl-D-gamma-glutamyl-meso-2-6-diaminopimelate | cytosol | 6.3.2.13 | - | -
UDP-N-acetylmuramoyl-L-alanyl-D-glutamyl-meso-2,6-diaminoheptanedioate:D-alanyl-D-alanine ligase(ADP-forming) | ATP + Ala-Ala + UDP-N-acetylmuramoyl-L-alanyl-D-gamma-glutamyl-meso-2-6-diaminopimelate → ADP + Phosphate + H+ + UDP-N-acetylmuramoyl-L-alanyl-D-glutamyl-6-carboxy-L-lysyl-D-alanyl- D-alanine | cytosol | 6.3.2.10, 6.3.2.15 | - | -
rxn03012 | L-2-Amino-6-oxopimelate → H2O + H+ + tetrahydrodipicolinate | cytosol | 3.5.99.- | - | -

Genes: 1446494_._3_._peg_._1968, 1446494_._3_._peg_._589, 1446494_._3_._peg_._2900, 1446494_._3_._peg_._2903, 1446494_._3_._peg_._2899, 1446494_._3_._peg_._2901

Subsystem: Lysine biosynthesis